SRR9219937.asm1 (Gibbons-Lab/2021_microbiome_course_data): Tyrosine, Tryptophan, and Phenylalanine Metabolism
Organism: an organism or community that the file does not name
25 reactions and 37 genes.
The model file names no subsystems; reactions are grouped by the subsystem or pathway that their identifiers have in BiGG, VMH, KEGG or MetaCyc, so a group may be only a fragment of its pathway.

reaction | equation | compartment | EC | gene rule | PMID
Aldehyde dehydrogenase  indole 3 acetaldehyde  NADP | H2O + Indole 3 acetaldehyde + NADP+ => 2 H+ + Indole 3 acetate + NADPH | cytosol | 1.2.1.5 | k141_14_30 or k141_207_16 | -
3-deoxy-D-arabino-heptulosonate 7-phosphate synthetase | D-Erythrose 4-phosphate + H2O + Phosphoenolpyruvate => 2-Dehydro-3-deoxy-D-arabino-heptonate 7-phosphate + Phosphate | cytosol | 2.5.1.54 | k141_180_93 or k141_205_26 or k141_77_44 | -
3-dehydroquinate synthase | 2-Dehydro-3-deoxy-D-arabino-heptonate 7-phosphate => 3-Dehydroquinate + Phosphate | cytosol | 4.2.3.4 | k141_38_91 or k141_53_39 | -
3-dehydroquinate dehydratase, irreversible | 3-Dehydroquinate => 3-Dehydroshikimate + H2O | cytosol | 4.2.1.10 | k141_180_105 or k141_194_80 or k141_26_4 or k141_38_91 | -
Shikimate dehydrogenase | 3-Dehydroshikimate + H+ + NADPH <=> NADP+ + Shikimate | cytosol | 1.1.1.25, 1.1.1.282 | k141_104_6 or k141_180_106 or k141_38_91 | -
Shikimate kinase | ATP + Shikimate => ADP + H+ + Shikimate 5-phosphate | cytosol | 2.7.1.71 | k141_38_91 or k141_53_38 or k141_53_39 or k141_59_107 | -
3-phosphoshikimate 1-carboxyvinyltransferase | Phosphoenolpyruvate + Shikimate 5-phosphate <=> 5-O-(1-Carboxyvinyl)-3-phosphoshikimate + Phosphate | cytosol | 2.5.1.19 | k141_38_91 | -
Chorismate synthase | 5-O-(1-Carboxyvinyl)-3-phosphoshikimate => Chorismate + Phosphate | cytosol | 4.2.3.5 | k141_176_47 | -
Anthranilate synthase | Chorismate + L-Glutamine => Anthranilate + L-Glutamate + H+ + Pyruvate | cytosol | 4.1.3.27 | k141_159_13 or k141_159_14 or k141_53_67 or (k141_159_13 and k141_159_14) or (k141_159_14 and k141_193_8) or (k141_159_14 and k141_53_67) or (k141_232_16 and k141_53_67) | -
Anthranilate phosphoribosyltransferase | Anthranilate + 5-Phospho-alpha-D-ribose 1-diphosphate => Diphosphate + N-(5-Phospho-D-ribosyl)anthranilate | cytosol | 2.4.2.18 | k141_159_13 or k141_159_14 | -
Phosphoribosylanthranilate isomerase (irreversible) | N-(5-Phospho-D-ribosyl)anthranilate => 1-(2-Carboxyphenylamino)-1-deoxy-D-ribulose 5-phosphate | cytosol | 5.3.1.24 | k141_159_12 or k141_193_7 | -
Indole-3-glycerol-phosphate synthase | 1-(2-Carboxyphenylamino)-1-deoxy-D-ribulose 5-phosphate + H+ => C'-(3-Indolyl)-glycerol 3-phosphate + CO2 + H2O | cytosol | 4.1.1.48 | k141_159_12 or k141_53_67 | -
Tryptophan synthase (indoleglycerol phosphate) | C'-(3-Indolyl)-glycerol 3-phosphate + L-Serine => Glyceraldehyde 3-phosphate + H2O + L-Tryptophan | cytosol | 4.2.1.20 | k141_159_10 or k141_159_11 or (k141_159_10 and k141_159_11) | -
Tryptophanase (L-tryptophan) | H2O + L-Tryptophan <=> Indole + Ammonium + Pyruvate | cytosol | 4.1.99.1 | k141_19_9 | -
Tryptophan synthase (indole) | Indole + L-Serine => H2O + L-Tryptophan | cytosol | 4.2.1.122, 4.2.1.20 | k141_159_11 or (k141_159_10 and k141_159_11) | -
Tryptophan synthase (indoleglycerol phosphate) | C'-(3-Indolyl)-glycerol 3-phosphate => Glyceraldehyde 3-phosphate + Indole | cytosol | 4.1.2.8, 4.2.1.20 | k141_159_10 or k141_159_11 or (k141_159_10 and k141_159_11) | -
Phenylalanine transaminase | 2-Oxoglutarate + L-Phenylalanine <=> L-Glutamate + Phenylpyruvate | cytosol | 2.6.1.1, 2.6.1.5, 2.6.1.57, 2.6.1.9 | k141_102_45 or k141_176_14 or k141_176_86 or k141_18_20 or k141_193_10 or k141_216_70 or k141_220_32 or k141_38_111 or k141_83_7 | -
Tyrosine transaminase | 2-Oxoglutarate + L-Tyrosine <=> 3-(4-Hydroxyphenyl)pyruvate + L-Glutamate | cytosol | 2.6.1.1, 2.6.1.5, 2.6.1.57, 2.6.1.9 | k141_102_45 or k141_176_14 or k141_176_86 or k141_18_20 or k141_193_10 or k141_216_70 or k141_220_32 or k141_38_111 or k141_83_7 | -
Tyrosine transaminase  irreversible | 3-(4-Hydroxyphenyl)pyruvate + L-Glutamate => 2-Oxoglutarate + L-Tyrosine | cytosol | 2.6.1.1, 2.6.1.5, 2.6.1.57, 2.6.1.9 | k141_18_20 or k141_216_70 | -
Chorismate mutase | Chorismate => Prephenate | cytosol | 5.4.99.5 | k141_205_27 or k141_205_28 | -
Prephenate dehydrogenase | NAD+ + Prephenate => 3-(4-Hydroxyphenyl)pyruvate + CO2 + NADH | cytosol | 1.3.1.12 | k141_205_27 | -
Prephenate dehydratase | H+ + Prephenate => CO2 + H2O + Phenylpyruvate | cytosol | 4.2.1.51, 4.2.1.91 | k141_205_28 | -
Quinate dehydrogenase | NAD+ + Quinate => 3-Dehydroquinate + H+ + NADH | cytosol | 1.1.1.24, 1.1.1.282 | k141_180_106 | -
Quinate dehydrogenase (NADP) | NADP+ + Quinate => 3-Dehydroquinate + H+ + NADPH | cytosol | - | k141_180_106 | -
Phospho-L-tyrosine phosphatase (periplasmic) | H2O + Phosphotyrosine => Phosphate + L-Tyrosine | periplasm | - | k141_216_68 | -